Metabolic pathways - Pasteurella multocida subsp. multocida Pm70 (part 1 of 6)
KEGG pathway pmu01100
Organism: Pasteurella multocida subsp. multocida Pm70 (Prokaryotes > Bacteria > other Gammaproteobacteria > Pasteurella)
Genes are placed on KEGG's reference pathway by orthology. The organism may not use every step.
Class: Pathway map

Fatty acid biosynthesis, elongation (module M00083, complete in this genome)
1) Acetyl-[acyl-carrier protein] + Malonyl-[acyl-carrier protein] <=> Acetoacetyl-[acp]. Acetyl-[acyl-carrier protein] + Malonyl-[acyl-carrier protein] <=> Acetoacetyl-[acp] + CO2 + Acyl-carrier protein (R04355, EC 2.3.1.41). Catalysed by 3-oxoacyl-[acyl-carrier-protein] synthase I: fabB (PM0339).
2) Acetoacetyl-[acp] <=> (3R)-3-Hydroxybutanoyl-[acyl-carrier protein]. (3R)-3-Hydroxybutanoyl-[acyl-carrier protein] + NADP+ <=> Acetoacetyl-[acp] + NADPH + H+ (R04533, EC 1.1.1.100). Catalysed by 3-oxoacyl-[acyl-carrier protein] reductase: fabG (PM1916).
3) (3R)-3-Hydroxybutanoyl-[acyl-carrier protein] <=> But-2-enoyl-[acyl-carrier protein]. (3R)-3-Hydroxybutanoyl-[acyl-carrier protein] <=> But-2-enoyl-[acyl-carrier protein] + H2O (R04428, EC 4.2.1.59). Catalysed by 3-hydroxyacyl-[acyl-carrier protein] dehydratase / trans-2-decenoyl-[acyl-carrier protein] isomerase: fabA (PM0484); 3-hydroxyacyl-[acyl-carrier-protein] dehydratase: fabZ (PM1995).
4) But-2-enoyl-[acyl-carrier protein] <=> Butyryl-[acp]. Butyryl-[acp] + NAD+ <=> But-2-enoyl-[acyl-carrier protein] + NADH + H+ (R04429, EC 1.3.1.9). Catalysed by enoyl-[acyl-carrier protein] reductase I: fabI (PM0182). Alternatively: Butyryl-[acp] + NADP+ <=> But-2-enoyl-[acyl-carrier protein] + NADPH + H+ (R04430, EC 1.3.1.10). Catalysed by enoyl-[acyl-carrier protein] reductase I: fabI.
5) Butyryl-[acp] + Malonyl-[acyl-carrier protein] <=> 3-Oxohexanoyl-[acp]. Butyryl-[acp] + Malonyl-[acyl-carrier protein] <=> 3-Oxohexanoyl-[acp] + CO2 + Acyl-carrier protein (R04952, EC 2.3.1.41). Catalysed by 3-oxoacyl-[acyl-carrier-protein] synthase I: fabB.
6) 3-Oxohexanoyl-[acp] <=> (3R)-3-Hydroxyhexanoyl-[acyl-carrier protein]. (3R)-3-Hydroxyhexanoyl-[acyl-carrier protein] + NADP+ <=> 3-Oxohexanoyl-[acp] + NADPH + H+ (R04953, EC 1.1.1.100). Catalysed by 3-oxoacyl-[acyl-carrier protein] reductase: fabG.
7) (3R)-3-Hydroxyhexanoyl-[acyl-carrier protein] <=> trans-Hex-2-enoyl-[acp]. (3R)-3-Hydroxyhexanoyl-[acyl-carrier protein] <=> trans-Hex-2-enoyl-[acp] + H2O (R04954, EC 4.2.1.59). Catalysed by 3-hydroxyacyl-[acyl-carrier protein] dehydratase / trans-2-decenoyl-[acyl-carrier protein] isomerase: fabA; 3-hydroxyacyl-[acyl-carrier-protein] dehydratase: fabZ.
8) trans-Hex-2-enoyl-[acp] <=> Hexanoyl-[acp]. Hexanoyl-[acp] + NAD+ <=> trans-Hex-2-enoyl-[acp] + NADH + H+ (R04955, EC 1.3.1.9). Catalysed by enoyl-[acyl-carrier protein] reductase I: fabI. Alternatively: Hexanoyl-[acp] + NADP+ <=> trans-Hex-2-enoyl-[acp] + NADPH + H+ (R04956, EC 1.3.1.10). Catalysed by enoyl-[acyl-carrier protein] reductase I: fabI.
9) Hexanoyl-[acp] + Malonyl-[acyl-carrier protein] <=> 3-Oxooctanoyl-[acp]. Hexanoyl-[acp] + Malonyl-[acyl-carrier protein] <=> 3-Oxooctanoyl-[acp] + CO2 + Acyl-carrier protein (R04957, EC 2.3.1.41). Catalysed by 3-oxoacyl-[acyl-carrier-protein] synthase I: fabB.
10) 3-Oxooctanoyl-[acp] <=> (3R)-3-Hydroxyoctanoyl-[acyl-carrier protein]. (3R)-3-Hydroxyoctanoyl-[acyl-carrier protein] + NADP+ <=> 3-Oxooctanoyl-[acp] + NADPH + H+ (R04536, EC 1.1.1.100). Catalysed by 3-oxoacyl-[acyl-carrier protein] reductase: fabG.
11) (3R)-3-Hydroxyoctanoyl-[acyl-carrier protein] <=> trans-Oct-2-enoyl-[acp]. (3R)-3-Hydroxyoctanoyl-[acyl-carrier protein] <=> trans-Oct-2-enoyl-[acp] + H2O (R04537, EC 4.2.1.59). Catalysed by 3-hydroxyacyl-[acyl-carrier protein] dehydratase / trans-2-decenoyl-[acyl-carrier protein] isomerase: fabA; 3-hydroxyacyl-[acyl-carrier-protein] dehydratase: fabZ.
12) trans-Oct-2-enoyl-[acp] <=> Octanoyl-[acp]. Octanoyl-[acp] + NAD+ <=> trans-Oct-2-enoyl-[acp] + NADH + H+ (R04958, EC 1.3.1.9). Catalysed by enoyl-[acyl-carrier protein] reductase I: fabI. Alternatively: Octanoyl-[acp] + NADP+ <=> trans-Oct-2-enoyl-[acp] + NADPH + H+ (R04959, EC 1.3.1.10). Catalysed by enoyl-[acyl-carrier protein] reductase I: fabI.
13) Octanoyl-[acp] + Malonyl-[acyl-carrier protein] <=> 3-Oxodecanoyl-[acp]. Octanoyl-[acp] + Malonyl-[acyl-carrier protein] <=> 3-Oxodecanoyl-[acp] + CO2 + Acyl-carrier protein (R04960, EC 2.3.1.41). Catalysed by 3-oxoacyl-[acyl-carrier-protein] synthase I: fabB.
14) 3-Oxodecanoyl-[acp] <=> (3R)-3-Hydroxydecanoyl-[acyl-carrier protein]. (3R)-3-Hydroxydecanoyl-[acyl-carrier protein] + NADP+ <=> 3-Oxodecanoyl-[acp] + NADPH (R04534, EC 1.1.1.100). Catalysed by 3-oxoacyl-[acyl-carrier protein] reductase: fabG.
15) (3R)-3-Hydroxydecanoyl-[acyl-carrier protein] <=> trans-Dec-2-enoyl-[acp]. (3R)-3-Hydroxydecanoyl-[acyl-carrier protein] <=> trans-Dec-2-enoyl-[acp] + H2O (R04535, EC 4.2.1.59). Catalysed by 3-hydroxyacyl-[acyl-carrier protein] dehydratase / trans-2-decenoyl-[acyl-carrier protein] isomerase: fabA; 3-hydroxyacyl-[acyl-carrier-protein] dehydratase: fabZ.
16) trans-Dec-2-enoyl-[acp] <=> Decanoyl-[acp]. Decanoyl-[acp] + NAD+ <=> trans-Dec-2-enoyl-[acp] + NADH + H+ (R04961, EC 1.3.1.9). Catalysed by enoyl-[acyl-carrier protein] reductase I: fabI. Alternatively: Decanoyl-[acp] + NADP+ <=> trans-Dec-2-enoyl-[acp] + NADPH + H+ (R04962, EC 1.3.1.10). Catalysed by enoyl-[acyl-carrier protein] reductase I: fabI.
17) Decanoyl-[acp] + Malonyl-[acyl-carrier protein] <=> 3-Oxododecanoyl-[acp]. Decanoyl-[acp] + Malonyl-[acyl-carrier protein] <=> 3-Oxododecanoyl-[acp] + CO2 + Acyl-carrier protein (R04963, EC 2.3.1.41). Catalysed by 3-oxoacyl-[acyl-carrier-protein] synthase I: fabB.
18) 3-Oxododecanoyl-[acp] <=> (3R)-3-Hydroxydodecanoyl-[acyl-carrier protein]. (3R)-3-Hydroxydodecanoyl-[acyl-carrier protein] + NADP+ <=> 3-Oxododecanoyl-[acp] + NADPH + H+ (R04964, EC 1.1.1.100). Catalysed by 3-oxoacyl-[acyl-carrier protein] reductase: fabG.
19) (3R)-3-Hydroxydodecanoyl-[acyl-carrier protein] <=> trans-Dodec-2-enoyl-[acp]. (3R)-3-Hydroxydodecanoyl-[acyl-carrier protein] <=> trans-Dodec-2-enoyl-[acp] + H2O (R04965, EC 4.2.1.59). Catalysed by 3-hydroxyacyl-[acyl-carrier protein] dehydratase / trans-2-decenoyl-[acyl-carrier protein] isomerase: fabA; 3-hydroxyacyl-[acyl-carrier-protein] dehydratase: fabZ.
20) trans-Dodec-2-enoyl-[acp] <=> Dodecanoyl-[acyl-carrier protein]. Dodecanoyl-[acyl-carrier protein] + NAD+ <=> trans-Dodec-2-enoyl-[acp] + NADH + H+ (R04724, EC 1.3.1.9). Catalysed by enoyl-[acyl-carrier protein] reductase I: fabI. Alternatively: Dodecanoyl-[acyl-carrier protein] + NADP+ <=> trans-Dodec-2-enoyl-[acp] + NADPH + H+ (R04725, EC 1.3.1.10). Catalysed by enoyl-[acyl-carrier protein] reductase I: fabI.
21) Dodecanoyl-[acyl-carrier protein] + Malonyl-[acyl-carrier protein] <=> 3-Oxotetradecanoyl-[acp]. Dodecanoyl-[acyl-carrier protein] + Malonyl-[acyl-carrier protein] <=> 3-Oxotetradecanoyl-[acp] + CO2 + Acyl-carrier protein (R04726, EC 2.3.1.41). Catalysed by 3-oxoacyl-[acyl-carrier-protein] synthase I: fabB.
22) 3-Oxotetradecanoyl-[acp] <=> (3R)-3-Hydroxytetradecanoyl-[acyl-carrier protein]. (3R)-3-Hydroxytetradecanoyl-[acyl-carrier protein] + NADP+ <=> 3-Oxotetradecanoyl-[acp] + NADPH + H+ (R04566, EC 1.1.1.100). Catalysed by 3-oxoacyl-[acyl-carrier protein] reductase: fabG.
23) (3R)-3-Hydroxytetradecanoyl-[acyl-carrier protein] <=> trans-Tetradec-2-enoyl-[acp]. (3R)-3-Hydroxytetradecanoyl-[acyl-carrier protein] <=> trans-Tetradec-2-enoyl-[acp] + H2O (R04568, EC 4.2.1.59). Catalysed by 3-hydroxyacyl-[acyl-carrier protein] dehydratase / trans-2-decenoyl-[acyl-carrier protein] isomerase: fabA; 3-hydroxyacyl-[acyl-carrier-protein] dehydratase: fabZ.
24) trans-Tetradec-2-enoyl-[acp] <=> Tetradecanoyl-[acp]. Tetradecanoyl-[acp] + NAD+ <=> trans-Tetradec-2-enoyl-[acp] + NADH + H+ (R04966, EC 1.3.1.9). Catalysed by enoyl-[acyl-carrier protein] reductase I: fabI. Alternatively: Tetradecanoyl-[acp] + NADP+ <=> trans-Tetradec-2-enoyl-[acp] + NADPH + H+ (R04967, EC 1.3.1.10). Catalysed by enoyl-[acyl-carrier protein] reductase I: fabI.
25) Tetradecanoyl-[acp] + Malonyl-[acyl-carrier protein] <=> 3-Oxohexadecanoyl-[acp]. Tetradecanoyl-[acp] + Malonyl-[acyl-carrier protein] <=> 3-Oxohexadecanoyl-[acp] + CO2 + Acyl-carrier protein (R04968, EC 2.3.1.41). Catalysed by 3-oxoacyl-[acyl-carrier-protein] synthase I: fabB.
26) 3-Oxohexadecanoyl-[acp] <=> (3R)-3-Hydroxypalmitoyl-[acyl-carrier protein]. (3R)-3-Hydroxypalmitoyl-[acyl-carrier protein] + NADP+ <=> 3-Oxohexadecanoyl-[acp] + NADPH + H+ (R04543, EC 1.1.1.100). Catalysed by 3-oxoacyl-[acyl-carrier protein] reductase: fabG.
27) (3R)-3-Hydroxypalmitoyl-[acyl-carrier protein] <=> trans-Hexadec-2-enoyl-[acp]. (3R)-3-Hydroxypalmitoyl-[acyl-carrier protein] <=> trans-Hexadec-2-enoyl-[acp] + H2O (R04544, EC 4.2.1.59). Catalysed by 3-hydroxyacyl-[acyl-carrier protein] dehydratase / trans-2-decenoyl-[acyl-carrier protein] isomerase: fabA; 3-hydroxyacyl-[acyl-carrier-protein] dehydratase: fabZ.
28) trans-Hexadec-2-enoyl-[acp] <=> Hexadecanoyl-[acp]. Hexadecanoyl-[acp] + NAD+ <=> trans-Hexadec-2-enoyl-[acp] + NADH + H+ (R04969, EC 1.3.1.9). Catalysed by enoyl-[acyl-carrier protein] reductase I: fabI. Alternatively: Hexadecanoyl-[acp] + NADP+ <=> trans-Hexadec-2-enoyl-[acp] + NADPH + H+ (R04970, EC 1.3.1.10). Catalysed by enoyl-[acyl-carrier protein] reductase I: fabI.

Tetrahydrofolate biosynthesis, GTP => THF (module M00126, complete in this genome)
1) GTP <=> Formamidopyrimidine nucleoside triphosphate. GTP + H2O <=> Formamidopyrimidine nucleoside triphosphate (R00428, EC 3.5.4.16). Catalysed by GTP cyclohydrolase IA: folE (PM0693).
2) Formamidopyrimidine nucleoside triphosphate <=> 2,5-Diaminopyrimidine nucleoside triphosphate. Formamidopyrimidine nucleoside triphosphate + H2O <=> 2,5-Diaminopyrimidine nucleoside triphosphate + Formate (R05046, EC 3.5.4.16). Catalysed by GTP cyclohydrolase IA: folE.
3) 2,5-Diaminopyrimidine nucleoside triphosphate <=> 2,5-Diamino-6-(5'-triphosphoryl-3',4'-trihydroxy-2'-oxopentyl)-amino-4-oxopyrimidine (R05048, EC 3.5.4.16). Catalysed by GTP cyclohydrolase IA: folE.
4) 2,5-Diamino-6-(5'-triphosphoryl-3',4'-trihydroxy-2'-oxopentyl)-amino-4-oxopyrimidine <=> 7,8-Dihydroneopterin 3'-triphosphate. 7,8-Dihydroneopterin 3'-triphosphate + H2O <=> 2,5-Diamino-6-(5'-triphosphoryl-3',4'-trihydroxy-2'-oxopentyl)-amino-4-oxopyrimidine (R04639, EC 3.5.4.16). Catalysed by GTP cyclohydrolase IA: folE.
5) 7,8-Dihydroneopterin 3'-triphosphate <=> Dihydroneopterin phosphate. 7,8-Dihydroneopterin 3'-triphosphate + H2O <=> Dihydroneopterin phosphate + Diphosphate (R04638, EC 3.6.1.67). Catalysed by dihydroneopterin triphosphate diphosphatase: ntpA (PM0981).
6) Dihydroneopterin phosphate <=> 7,8-Dihydroneopterin. Reaction R04621. No gene is listed for this step.
7) 7,8-Dihydroneopterin <=> 6-(Hydroxymethyl)-7,8-dihydropterin. 7,8-Dihydroneopterin <=> Glycolaldehyde + 6-(Hydroxymethyl)-7,8-dihydropterin (R03504, EC 4.1.2.25). Catalysed by 7,8-dihydroneopterin aldolase/epimerase/oxygenase: folB (PM1697).
8) 6-(Hydroxymethyl)-7,8-dihydropterin <=> 6-Hydroxymethyl-7,8-dihydropterin diphosphate. ATP + 6-(Hydroxymethyl)-7,8-dihydropterin <=> AMP + 6-Hydroxymethyl-7,8-dihydropterin diphosphate (R03503, EC 2.7.6.3). Catalysed by 2-amino-4-hydroxy-6-hydroxymethyldihydropteridine diphosphokinase: folK (PM0865).
9) From the product of step 7: 6-(Hydroxymethyl)-7,8-dihydropterin <=> Dihydropteroate. 6-(Hydroxymethyl)-7,8-dihydropterin + 4-Aminobenzoate <=> Dihydropteroate + H2O (R03066, EC 2.5.1.15). Catalysed by dihydropteroate synthase: folP (PM0439).
10) From the product of step 8: 6-Hydroxymethyl-7,8-dihydropterin diphosphate <=> Dihydropteroate. 6-Hydroxymethyl-7,8-dihydropterin diphosphate + 4-Aminobenzoate <=> Diphosphate + Dihydropteroate (R03067, EC 2.5.1.15). Catalysed by dihydropteroate synthase: folP.
11) Dihydropteroate <=> Dihydrofolate. ATP + Dihydropteroate + L-Glutamate <=> ADP + Orthophosphate + Dihydrofolate (R02237, EC 6.3.2.12, 6.3.2.17). Catalysed by dihydrofolate synthase / folylpolyglutamate synthase: folC (PM0635).
12) Dihydrofolate <=> Tetrahydrofolate. Tetrahydrofolate + NAD+ <=> Dihydrofolate + NADH + H+ (R00936, EC 1.5.1.3). Catalysed by dihydrofolate reductase: folA (PM1893). Alternatively: Tetrahydrofolate + NADP+ <=> Dihydrofolate + NADPH + H+ (R00939, EC 1.5.1.3). Catalysed by dihydrofolate reductase: folA.

De novo purine biosynthesis, PRPP + glutamine => IMP (module M00048, complete in this genome)
1) 5-Phospho-alpha-D-ribose 1-diphosphate + L-Glutamine <=> 5-Phosphoribosylamine. 5-Phosphoribosylamine + Diphosphate + L-Glutamate <=> L-Glutamine + 5-Phospho-alpha-D-ribose 1-diphosphate + H2O (R01072, EC 2.4.2.14). Catalysed by amidophosphoribosyltransferase: purF (PM0701).
2) 5-Phosphoribosylamine <=> 5'-Phosphoribosylglycinamide. ATP + 5-Phosphoribosylamine + Glycine <=> ADP + Orthophosphate + 5'-Phosphoribosylglycinamide (R04144, EC 6.3.4.13). Catalysed by phosphoribosylamine---glycine ligase: purD (PM0224).
3) 5'-Phosphoribosylglycinamide <=> 5'-Phosphoribosyl-N-formylglycinamide. 10-Formyltetrahydrofolate + 5'-Phosphoribosylglycinamide <=> Tetrahydrofolate + 5'-Phosphoribosyl-N-formylglycinamide (R04325, EC 2.1.2.2). Catalysed by phosphoribosylglycinamide formyltransferase 1: purN (PM0020). Alternatively: Formate + ATP + 5'-Phosphoribosylglycinamide <=> ADP + Orthophosphate + 5'-Phosphoribosyl-N-formylglycinamide (R06974, EC 6.3.1.21). Catalysed by phosphoribosylglycinamide formyltransferase 2: pur (PM1053).
4) 5'-Phosphoribosyl-N-formylglycinamide <=> 2-(Formamido)-N1-(5'-phosphoribosyl)acetamidine. ATP + 5'-Phosphoribosyl-N-formylglycinamide + L-Glutamine + H2O <=> ADP + Orthophosphate + 2-(Formamido)-N1-(5'-phosphoribosyl)acetamidine + L-Glutamate (R04463, EC 6.3.5.3). Catalysed by phosphoribosylformylglycinamidine synthase: purL (PM1085).
5) 2-(Formamido)-N1-(5'-phosphoribosyl)acetamidine <=> Aminoimidazole ribotide. ATP + 2-(Formamido)-N1-(5'-phosphoribosyl)acetamidine <=> ADP + Orthophosphate + Aminoimidazole ribotide (R04208, EC 6.3.3.1). Catalysed by phosphoribosylformylglycinamidine cyclo-ligase: purM (PM0021).
6) Aminoimidazole ribotide <=> 5-Carboxyamino-1-(5-phospho-D-ribosyl)imidazole. ATP + Aminoimidazole ribotide + HCO3- <=> ADP + Orthophosphate + 5-Carboxyamino-1-(5-phospho-D-ribosyl)imidazole (R07404, EC 6.3.4.18). Catalysed by 5-(carboxyamino)imidazole ribonucleotide synthase: purK (PM0620).
7) 5-Carboxyamino-1-(5-phospho-D-ribosyl)imidazole <=> 1-(5-Phospho-D-ribosyl)-5-amino-4-imidazolecarboxylate (R07405, EC 5.4.99.18). Catalysed by 5-(carboxyamino)imidazole ribonucleotide mutase: purE (PM0619).
8) 1-(5-Phospho-D-ribosyl)-5-amino-4-imidazolecarboxylate <=> 1-(5'-Phosphoribosyl)-5-amino-4-(N-succinocarboxamide)-imidazole. ATP + 1-(5-Phospho-D-ribosyl)-5-amino-4-imidazolecarboxylate + L-Aspartate <=> ADP + Orthophosphate + 1-(5'-Phosphoribosyl)-5-amino-4-(N-succinocarboxamide)-imidazole (R04591, EC 6.3.2.6). Catalysed by phosphoribosylaminoimidazole-succinocarboxamide synthase: purC (PM0815).
9) 1-(5'-Phosphoribosyl)-5-amino-4-(N-succinocarboxamide)-imidazole <=> 1-(5'-Phosphoribosyl)-5-amino-4-imidazolecarboxamide. 1-(5'-Phosphoribosyl)-5-amino-4-(N-succinocarboxamide)-imidazole <=> Fumarate + 1-(5'-Phosphoribosyl)-5-amino-4-imidazolecarboxamide (R04559, EC 4.3.2.2). Catalysed by adenylosuccinate lyase: purB (PM1851).
10) 1-(5'-Phosphoribosyl)-5-amino-4-imidazolecarboxamide <=> 1-(5'-Phosphoribosyl)-5-formamido-4-imidazolecarboxamide. 10-Formyltetrahydrofolate + 1-(5'-Phosphoribosyl)-5-amino-4-imidazolecarboxamide <=> Tetrahydrofolate + 1-(5'-Phosphoribosyl)-5-formamido-4-imidazolecarboxamide (R04560, EC 2.1.2.3). Catalysed by phosphoribosylaminoimidazolecarboxamide formyltransferase / IMP cyclohydrolase: purH (PM0222).
11) 1-(5'-Phosphoribosyl)-5-formamido-4-imidazolecarboxamide <=> IMP. IMP + H2O <=> 1-(5'-Phosphoribosyl)-5-formamido-4-imidazolecarboxamide (R01127, EC 3.5.4.10). Catalysed by phosphoribosylaminoimidazolecarboxamide formyltransferase / IMP cyclohydrolase: purH.

Pentose phosphate pathway (Pentose phosphate cycle) (module M00004, complete in this genome)
1) beta-D-Glucose 6-phosphate <=> D-Glucono-1,5-lactone 6-phosphate. beta-D-Glucose 6-phosphate + NADP+ <=> D-Glucono-1,5-lactone 6-phosphate + NADPH + H+ (R02736, EC 1.1.1.363, 1.1.1.49). Catalysed by glucose-6-phosphate 1-dehydrogenase: zwf (PM1549). Alternatively: beta-D-Glucose 6-phosphate + NAD+ <=> D-Glucono-1,5-lactone 6-phosphate + NADH + H+ (R10907, EC 1.1.1.363). Catalysed by glucose-6-phosphate 1-dehydrogenase: zwf.
2) D-Glucono-1,5-lactone 6-phosphate <=> 6-Phospho-D-gluconate. D-Glucono-1,5-lactone 6-phosphate + H2O <=> 6-Phospho-D-gluconate (R02035, EC 3.1.1.31). Catalysed by 6-phosphogluconolactonase: devB (PM1550).
3) 6-Phospho-D-gluconate <=> D-Ribulose 5-phosphate. 6-Phospho-D-gluconate + NADP+ <=> D-Ribulose 5-phosphate + CO2 + NADPH + H+ (R01528, EC 1.1.1.44). Catalysed by 6-phosphogluconate dehydrogenase: gnd (PM1554). Alternatively: 6-Phospho-D-gluconate + NAD+ <=> D-Ribulose 5-phosphate + CO2 + NADH + H+ (R10221, EC 1.1.1.343). Catalysed by 6-phosphogluconate dehydrogenase: gnd.
4) D-Ribulose 5-phosphate <=> D-Xylulose 5-phosphate (R01529, EC 5.1.3.1). Catalysed by ribulose-phosphate 3-epimerase: dod_1 (PM1280), dod_2 (PM1619).
5) From the product of step 3: D-Ribulose 5-phosphate <=> D-Ribose 5-phosphate. D-Ribose 5-phosphate <=> D-Ribulose 5-phosphate (R01056, EC 5.3.1.6). Catalysed by ribose 5-phosphate isomerase A: rpiA_2 (PM1670); ribose 5-phosphate isomerase B: rpiA_1 (PM1645).
6) D-Ribose 5-phosphate + D-Xylulose 5-phosphate <=> Sedoheptulose 7-phosphate + D-Glyceraldehyde 3-phosphate. Sedoheptulose 7-phosphate + D-Glyceraldehyde 3-phosphate <=> D-Ribose 5-phosphate + D-Xylulose 5-phosphate (R01641, EC 2.2.1.1). Catalysed by transketolase: tkt_1 (PM1242), tkt_2 (PM1638).
7) Sedoheptulose 7-phosphate + D-Glyceraldehyde 3-phosphate <=> D-Erythrose 4-phosphate + D-Fructose 6-phosphate (R08575, EC 2.2.1.2). Catalysed by transaldolase: tal_1 (PM1602), tal_2 (PM1639).
8) D-Erythrose 4-phosphate + D-Xylulose 5-phosphate <=> D-Fructose 6-phosphate + D-Glyceraldehyde 3-phosphate. D-Fructose 6-phosphate + D-Glyceraldehyde 3-phosphate <=> D-Erythrose 4-phosphate + D-Xylulose 5-phosphate (R01067, EC 2.2.1.1). Catalysed by transketolase: tkt_1, tkt_2.
9) D-Fructose 6-phosphate <=> alpha-D-Glucose 6-phosphate. alpha-D-Glucose 6-phosphate <=> D-Fructose 6-phosphate (R13199, EC 5.3.1.9). Catalysed by glucose-6-phosphate isomerase: pgi (PM0416).
10) alpha-D-Glucose 6-phosphate <=> beta-D-Glucose 6-phosphate (R02739, EC 5.1.3.15, 5.3.1.9). Catalysed by glucose-6-phosphate 1-epimerase: PM0601, PM0711; glucose-6-phosphate isomerase: pgi.

Citrate cycle (TCA cycle, Krebs cycle) (module M00009, complete in this genome)
1) Acetyl-CoA + Oxaloacetate <=> Citrate. Citrate + CoA <=> Acetyl-CoA + H2O + Oxaloacetate (R00351, EC 2.3.3.1). Catalysed by citrate synthase: gltA (PM0276).
2) Citrate <=> Isocitrate. Citrate <=> cis-Aconitate + H2O (R01325, EC 4.2.1.3). Catalysed by aconitate hydratase 2 / 2-methylisocitrate dehydratase: acnB (PM0204). Then: Isocitrate <=> cis-Aconitate + H2O (R01900, EC 4.2.1.3). Catalysed by aconitate hydratase 2 / 2-methylisocitrate dehydratase: acnB. Alternatively: Citrate <=> Isocitrate (R01324, EC 4.2.1.3). Catalysed by aconitate hydratase 2 / 2-methylisocitrate dehydratase: acnB.
3) Isocitrate <=> 2-Oxoglutarate. Isocitrate + NADP+ <=> Oxalosuccinate + NADPH + H+ (R01899, EC 1.1.1.42). Catalysed by isocitrate dehydrogenase: idp (PM1606). Then: Oxalosuccinate <=> 2-Oxoglutarate + CO2 (R00268, EC 1.1.1.42). Catalysed by isocitrate dehydrogenase: idp. Alternatively: Isocitrate + NADP+ <=> 2-Oxoglutarate + CO2 + NADPH + H+ (R00267, EC 1.1.1.42). Catalysed by isocitrate dehydrogenase: idp.
4) 2-Oxoglutarate + Enzyme N6-(lipoyl)lysine => [Dihydrolipoyllysine-residue succinyltransferase] S-succinyldihydrolipoyllysine. 2-Oxoglutarate + Thiamin diphosphate <=> 3-Carboxy-1-hydroxypropyl-ThPP + CO2 (R00621, EC 1.2.4.2). Catalysed by 2-oxoglutarate dehydrogenase E1 component: sucA (PM0277). Then: 3-Carboxy-1-hydroxypropyl-ThPP + Enzyme N6-(lipoyl)lysine <=> [Dihydrolipoyllysine-residue succinyltransferase] S-succinyldihydrolipoyllysine + Thiamin diphosphate (R03316, EC 1.2.4.2). Catalysed by 2-oxoglutarate dehydrogenase E1 component: sucA. Alternatively: 2-Oxoglutarate + Enzyme N6-(lipoyl)lysine <=> [Dihydrolipoyllysine-residue succinyltransferase] S-succinyldihydrolipoyllysine + CO2 (R01700, EC 1.2.4.2). Catalysed by 2-oxoglutarate dehydrogenase E1 component: sucA.
5) [Dihydrolipoyllysine-residue succinyltransferase] S-succinyldihydrolipoyllysine => Succinyl-CoA + Enzyme N6-(dihydrolipoyl)lysine. Succinyl-CoA + Enzyme N6-(dihydrolipoyl)lysine <=> CoA + [Dihydrolipoyllysine-residue succinyltransferase] S-succinyldihydrolipoyllysine (R02570, EC 2.3.1.61). Catalysed by 2-oxoglutarate dehydrogenase E2 component (dihydrolipoamide succinyltransferase): sucB (PM0278).
6) Enzyme N6-(dihydrolipoyl)lysine <=> Enzyme N6-(lipoyl)lysine. Enzyme N6-(dihydrolipoyl)lysine + NAD+ <=> Enzyme N6-(lipoyl)lysine + NADH + H+ (R07618, EC 1.8.1.4). Catalysed by dihydrolipoyl dehydrogenase: lpdA (PM0893).
7) Succinyl-CoA <=> Succinate. ATP + Succinate + CoA <=> ADP + Orthophosphate + Succinyl-CoA (R00405, EC 6.2.1.5). Catalysed by succinyl-CoA synthetase alpha subunit: sucD (PM0281); succinyl-CoA synthetase beta subunit: sucC (PM0280).
8) Succinate <=> Fumarate. Quinone + Succinate <=> Hydroquinone + Fumarate (R02164, EC 1.3.5.1). Catalysed by succinate dehydrogenase flavoprotein subunit: frdA (PM0201); succinate dehydrogenase iron-sulfur subunit: frdB (PM0200); succinate dehydrogenase subunit C: frdC (PM0199); succinate dehydrogenase subunit D: frdD (PM0198).
9) Fumarate <=> (S)-Malate. (S)-Malate <=> Fumarate + H2O (R01082, EC 4.2.1.2). Catalysed by fumarate hydratase, class II: fumC (PM0823).
10) (S)-Malate <=> Oxaloacetate. (S)-Malate + NAD+ <=> Oxaloacetate + NADH + H+ (R00342, EC 1.1.1.37). Catalysed by malate dehydrogenase: mdh_2 (PM0550).

Valine/isoleucine biosynthesis, pyruvate => valine / 2-oxobutanoate => isoleucine (module M00019, complete in this genome)
1) Pyruvate <=> (S)-2-Acetolactate. (S)-2-Acetolactate + CO2 <=> 2 Pyruvate (R00226, EC 2.2.1.6). Catalysed by acetolactate synthase I/II/III large subunit: ilvI (PM0870), ilvG (PM1628); acetolactate synthase I/III small subunit: ilvH (PM0869); acetolactate synthase II small subunit: ilvM (PM1627).
2) (S)-2-Acetolactate <=> 3-Hydroxy-3-methyl-2-oxobutanoic acid (R05071, EC 1.1.1.86). Catalysed by ketol-acid reductoisomerase: ilvC (PM1284).
3) 3-Hydroxy-3-methyl-2-oxobutanoic acid => (R)-2,3-Dihydroxy-3-methylbutanoate. (R)-2,3-Dihydroxy-3-methylbutanoate + NADP+ <=> 3-Hydroxy-3-methyl-2-oxobutanoic acid + NADPH + H+ (R04440, EC 1.1.1.86). Catalysed by ketol-acid reductoisomerase: ilvC.
Alternative to steps 2-3: (S)-2-Acetolactate => (R)-2,3-Dihydroxy-3-methylbutanoate. (R)-2,3-Dihydroxy-3-methylbutanoate + NADP+ <=> (S)-2-Acetolactate + NADPH + H+ (R04439, EC 1.1.1.86). Catalysed by ketol-acid reductoisomerase: ilvC.
4) (R)-2,3-Dihydroxy-3-methylbutanoate <=> 3-Methyl-2-oxobutanoic acid. (R)-2,3-Dihydroxy-3-methylbutanoate <=> 3-Methyl-2-oxobutanoic acid + H2O (R04441, EC 4.2.1.9). Catalysed by dihydroxy-acid dehydratase: ilvD (PM1625).
5) 3-Methyl-2-oxobutanoic acid <=> L-Valine. L-Valine + 2-Oxoglutarate <=> 3-Methyl-2-oxobutanoic acid + L-Glutamate (R01214, EC 2.6.1.42). Catalysed by branched-chain amino acid aminotransferase: ivlE (PM0566).
6) New starting compound: 2-Oxobutanoate <=> (S)-2-Aceto-2-hydroxybutanoate. Pyruvate + 2-Oxobutanoate <=> (S)-2-Aceto-2-hydroxybutanoate + CO2 (R08648, EC 2.2.1.6). Catalysed by acetolactate synthase I/II/III large subunit: ilvI, ilvG; acetolactate synthase I/III small subunit: ilvH; acetolactate synthase II small subunit: ilvM.
7) (S)-2-Aceto-2-hydroxybutanoate <=> (R)-3-Hydroxy-3-methyl-2-oxopentanoate (R05069, EC 1.1.1.86). Catalysed by ketol-acid reductoisomerase: ilvC.
8) (R)-3-Hydroxy-3-methyl-2-oxopentanoate => (R)-2,3-Dihydroxy-3-methylpentanoate. (R)-2,3-Dihydroxy-3-methylpentanoate + NADP+ <=> (R)-3-Hydroxy-3-methyl-2-oxopentanoate + NADPH + H+ (R05068, EC 1.1.1.86). Catalysed by ketol-acid reductoisomerase: ilvC.
9) (R)-2,3-Dihydroxy-3-methylpentanoate <=> (S)-3-Methyl-2-oxopentanoic acid. (R)-2,3-Dihydroxy-3-methylpentanoate <=> (S)-3-Methyl-2-oxopentanoic acid + H2O (R05070, EC 4.2.1.9). Catalysed by dihydroxy-acid dehydratase: ilvD.
10) (S)-3-Methyl-2-oxopentanoic acid <=> L-Isoleucine. L-Isoleucine + 2-Oxoglutarate <=> (S)-3-Methyl-2-oxopentanoic acid + L-Glutamate (R02199, EC 2.6.1.42). Catalysed by branched-chain amino acid aminotransferase: ivlE.

Histidine biosynthesis, PRPP => histidine (module M00026, complete in this genome)
1) 5-Phospho-alpha-D-ribose 1-diphosphate <=> 1-(5-Phospho-D-ribosyl)-ATP. 1-(5-Phospho-D-ribosyl)-ATP + Diphosphate <=> ATP + 5-Phospho-alpha-D-ribose 1-diphosphate (R01071, EC 2.4.2.17). Catalysed by ATP phosphoribosyltransferase: hisG (PM1195).
2) 1-(5-Phospho-D-ribosyl)-ATP <=> Phosphoribosyl-AMP. 1-(5-Phospho-D-ribosyl)-ATP + H2O <=> Phosphoribosyl-AMP + Diphosphate (R04035, EC 3.6.1.31). Catalysed by phosphoribosyl-AMP cyclohydrolase / phosphoribosyl-ATP pyrophosphohydrolase: hisIE (PM1206).
3) Phosphoribosyl-AMP <=> 5-(5-Phospho-D-ribosylaminoformimino)-1-(5-phosphoribosyl)-imidazole-4-carboxamide. Phosphoribosyl-AMP + H2O <=> 5-(5-Phospho-D-ribosylaminoformimino)-1-(5-phosphoribosyl)-imidazole-4-carboxamide (R04037, EC 3.5.4.19). Catalysed by phosphoribosyl-AMP cyclohydrolase / phosphoribosyl-ATP pyrophosphohydrolase: hisIE.
4) 5-(5-Phospho-D-ribosylaminoformimino)-1-(5-phosphoribosyl)-imidazole-4-carboxamide <=> N-(5'-Phospho-D-1'-ribulosylformimino)-5-amino-1-(5''-phospho-D-ribosyl)-4-imidazolecarboxamide (R04640, EC 5.3.1.16). Catalysed by phosphoribosylformimino-5-aminoimidazole carboxamide ribotide isomerase: hisA (PM1203).
5) N-(5'-Phospho-D-1'-ribulosylformimino)-5-amino-1-(5''-phospho-D-ribosyl)-4-imidazolecarboxamide <=> D-erythro-1-(Imidazol-4-yl)glycerol 3-phosphate. N-(5'-Phospho-D-1'-ribulosylformimino)-5-amino-1-(5''-phospho-D-ribosyl)-4-imidazolecarboxamide + L-Glutamine <=> D-erythro-1-(Imidazol-4-yl)glycerol 3-phosphate + 1-(5'-Phosphoribosyl)-5-amino-4-imidazolecarboxamide + L-Glutamate (R04558, EC 4.3.2.10). Catalysed by imidazole glycerol-phosphate synthase subunit HisF: hisF (PM1204); imidazole glycerol-phosphate synthase subunit HisH: hisH_2 (PM1202).
6) D-erythro-1-(Imidazol-4-yl)glycerol 3-phosphate <=> 3-(Imidazol-4-yl)-2-oxopropyl phosphate. D-erythro-1-(Imidazol-4-yl)glycerol 3-phosphate <=> 3-(Imidazol-4-yl)-2-oxopropyl phosphate + H2O (R03457, EC 4.2.1.19). Catalysed by imidazoleglycerol-phosphate dehydratase / histidinol-phosphatase: hisB (PM1200).
7) 3-(Imidazol-4-yl)-2-oxopropyl phosphate <=> L-Histidinol phosphate. L-Histidinol phosphate + 2-Oxoglutarate <=> 3-(Imidazol-4-yl)-2-oxopropyl phosphate + L-Glutamate (R03243, EC 2.6.1.9). Catalysed by histidinol-phosphate aminotransferase: hisH_1 (PM0838), hisC (PM1199).
8) L-Histidinol phosphate <=> L-Histidinol. L-Histidinol phosphate + H2O <=> L-Histidinol + Orthophosphate (R03013, EC 3.1.3.15). Catalysed by imidazoleglycerol-phosphate dehydratase / histidinol-phosphatase: hisB.
9) L-Histidinol <=> L-Histidinal. L-Histidinol + NAD+ <=> L-Histidinal + NADH + H+ (R03012, EC 1.1.1.23). Catalysed by histidinol dehydrogenase: hisD (PM1198).
10) L-Histidinal <=> L-Histidine. L-Histidinal + H2O + NAD+ <=> L-Histidine + NADH + H+ (R01163, EC 1.1.1.23). Catalysed by histidinol dehydrogenase: hisD.

KDO2-lipid A biosynthesis, Raetz pathway, LpxL-LpxM type (module M00060, complete in this genome)
1) UDP-N-acetyl-alpha-D-glucosamine <=> UDP-3-O-(3-hydroxytetradecanoyl)-N-acetylglucosamine. (3R)-3-Hydroxytetradecanoyl-[acyl-carrier protein] + UDP-N-acetyl-alpha-D-glucosamine <=> Acyl-carrier protein + UDP-3-O-(3-hydroxytetradecanoyl)-N-acetylglucosamine (R04567, EC 2.3.1.129). Catalysed by UDP-N-acetylglucosamine acyltransferase: lpxA (PM1996).
2) UDP-3-O-(3-hydroxytetradecanoyl)-N-acetylglucosamine <=> UDP-3-O-(3-hydroxytetradecanoyl)-D-glucosamine. UDP-3-O-(3-hydroxytetradecanoyl)-N-acetylglucosamine + H2O <=> UDP-3-O-(3-hydroxytetradecanoyl)-D-glucosamine + Acetate (R04587, EC 3.5.1.108). Catalysed by UDP-3-O-[3-hydroxymyristoyl] N-acetylglucosamine deacetylase: lpxC (PM0148).
3) UDP-3-O-(3-hydroxytetradecanoyl)-D-glucosamine <=> UDP-2,3-bis(3-hydroxytetradecanoyl)glucosamine. UDP-3-O-(3-hydroxytetradecanoyl)-D-glucosamine + (3R)-3-Hydroxytetradecanoyl-[acyl-carrier protein] <=> UDP-2,3-bis(3-hydroxytetradecanoyl)glucosamine + Acyl-carrier protein (R04550, EC 2.3.1.191). Catalysed by UDP-3-O-[3-hydroxymyristoyl] glucosamine N-acyltransferase: firA (PM1994).
4) UDP-2,3-bis(3-hydroxytetradecanoyl)glucosamine <=> Lipid X. UDP-2,3-bis(3-hydroxytetradecanoyl)glucosamine + H2O <=> UMP + Lipid X (R04549, EC 3.6.1.54). Catalysed by UDP-2,3-diacylglucosamine hydrolase: PM0102.
5) UDP-2,3-bis(3-hydroxytetradecanoyl)glucosamine + Lipid X <=> Lipid A disaccharide. UDP-2,3-bis(3-hydroxytetradecanoyl)glucosamine + Lipid X <=> UDP + Lipid A disaccharide (R04606, EC 2.4.1.182). Catalysed by lipid-A-disaccharide synthase: lpxB (PM1997).
6) Lipid A disaccharide <=> 2,3,2'3'-Tetrakis(3-hydroxytetradecanoyl)-D-glucosaminyl-1,6-beta-D-glucosamine 1,4'-bisphosphate. ATP + Lipid A disaccharide <=> ADP + 2,3,2'3'-Tetrakis(3-hydroxytetradecanoyl)-D-glucosaminyl-1,6-beta-D-glucosamine 1,4'-bisphosphate (R04657, EC 2.7.1.130). Catalysed by tetraacyldisaccharide 4'-kinase: lpxK (PM0860).
7) 2,3,2'3'-Tetrakis(3-hydroxytetradecanoyl)-D-glucosaminyl-1,6-beta-D-glucosamine 1,4'-bisphosphate <=> 3-Deoxy-D-manno-octulosonyl-lipid IV(A). 2,3,2'3'-Tetrakis(3-hydroxytetradecanoyl)-D-glucosaminyl-1,6-beta-D-glucosamine 1,4'-bisphosphate + CMP-3-deoxy-D-manno-octulosonate <=> 3-Deoxy-D-manno-octulosonyl-lipid IV(A) + CMP (R04658, EC 2.4.99.12). Catalysed by 3-deoxy-D-manno-octulosonic-acid transferase: kdtA (PM1305).
